Pentose and glucuronate interconversions in an organism or community that the file does not name
Subsystem of Model Exported from COBRA Toolbox (jensenlab/BacterAI), a genome-scale metabolic model of an organism or community that the file does not name. It holds 4 reactions and 4 genes.
The model file names no subsystems; reactions are grouped by the subsystem or pathway that their identifiers have in BiGG, VMH, KEGG or MetaCyc, so a group may be only a fragment of its pathway.

- UTP + Glucose-1-phosphate <=> PPi + UDP-glucose in the cytosol. UTP:alpha-D-glucose-1-phosphate uridylyltransferase (EC 2.7.7.9), encoded by SMU_322c.
- H+ + 3-keto-L-gulonate-6-phosphate => CO2 + L-Xylulose 5-phosphate in the cytosol. 3-dehydro-L-gulonate-6-phosphate carboxy-lyase (EC 4.1.1.85), encoded by SMU_273.
- L-Xylulose 5-phosphate => L-ribulose-5-phosphate in the cytosol. L-ribulose-5-phosphate 3-epimerase (EC 5.1.3.22), encoded by SMU_274.
- L-ribulose-5-phosphate <=> D-Xylulose5-phosphate in the cytosol. L-ribulose-5-phosphate 4-epimerase (EC 5.1.3.4), encoded by SMU_275.

Genes: SMU_322c, SMU_274, SMU_275, SMU_273